Lipopolysaccharide biosynthesis in Vibrio mimicus SX 4
Subsystem of AGORA2 Vibrio mimicus SX 4, a genome-scale metabolic model of Vibrio mimicus SX 4, version 2.01. It holds 30 reactions and 24 genes.

1. 3-deoxy-D-manno-octulosonic-acid 8-phosphate synthease, reversible, EC 2.5.1.55
   D-Arabinose 5-phosphate + Water + Phosphoenolpyruvate <=> 3-Deoxy-D-manno-octulosonate 8-phosphate + hydrogenphosphate  (cytosol)
   Genes: SX4_RS16395

2. 3-deoxy-manno-octulosonate-8-phosphatase, EC 3.1.3.45
   Water + 3-Deoxy-D-manno-octulosonate 8-phosphate => 3-Deoxy-D-manno-2-octulosonate + hydrogenphosphate  (cytosol)
   Genes: SX4_RS06890 or kdsC

3. 3-deoxy-manno-octulosonate cytidylyltransferase, EC 2.7.7.38
   CTP + 3-Deoxy-D-manno-2-octulosonate => CMP-3-deoxy-D-manno-octulosonate + Diphosphate  (cytosol)
   Genes: (WP_000011338.1 or SX4_RS17885) or (SX4_RS17485 or SX4_RS15940 or DYA86_RS05960)

4. 3-deoxy-D-manno-octulosonic acid transferase, EC 2.4.99.13
   CMP-3-deoxy-D-manno-octulosonate + KDO-lipid IV(A) <=> CMP + proton + KDO(2)-lipid IV(A)  (cytosol)

5. Endotoxin Synthesis (lauroyl transferase), EC 2.3.1.-
   Dodecanoyl-ACP (n-C12:0ACP) + KDO(2)-lipid IV(A) => acyl carrier protein + KDO(2)-lipid IV(A) with laurate  (cytosol)
   Genes: WP_000076804.1 or SX4_RS04710 or SX4_RS04705

6. Endotoxin Synthesis (myristoyl transferase), EC 2.3.1.-
   KDO(2)-lipid IV(A) with laurate + Myristoyl-ACP (n-C14:0ACP) => acyl carrier protein + KDO(2)-lipid (A)  (cytosol)

7. heptosyltransferase I (LPS core synthesis), EC 2.4.1.-
   ADP-L-glycero-D-manno-heptose + KDO(2)-lipid (A) => ADP + proton + heptosyl-kdo2-lipidA  (cytosol)
   Genes: SX4_RS04645

8. heptosyltransferase II (LPS core synthesis), EC 2.4.1.-
   ADP-L-glycero-D-manno-heptose + heptosyl-kdo2-lipidA => ADP + proton + heptosyl-heptosyl-kdo2-lipidA  (cytosol)
   Genes: SX4_RS04655 or SX4_RS04595

9. LPS heptose kinase I (LPS core synthesis), EC 2.7.1.166
   ATP + heptosyl-heptosyl-kdo2-lipidA => ADP + proton + phospho-heptosyl-heptosyl-kdo2-lipidA  (cytosol)

10. heptosyltransferase III (LPS core synthesis), EC 2.4.1.-
   ADP-L-glycero-D-manno-heptose + phospho-heptosyl-heptosyl-kdo2-lipidA => ADP + proton + heptosyl-phospho-heptosyl-heptosyl-kdo2-lipidA  (cytosol)

11. LPS heptose kinase II (LPS core synthesis), EC 2.7.1.167
   ATP + heptosyl-phospho-heptosyl-heptosyl-kdo2-lipidA => ADP + proton + phospho-heptosyl-phospho-heptosyl-heptosyl-kdo2-lipidA  (cytosol)

12. 3-deoxy-D-manno-octulosonic acid transferase III (LPS core biosynthesis), EC 2.4.99.12
   CMP-3-deoxy-D-manno-octulosonate + phospho-heptosyl-phospho-heptosyl-heptosyl-kdo2-lipidA => CMP + proton + kdo-phospho-heptosyl-phospho-heptosyl-heptosyl-kdo2-lipidA  (cytosol)

13. rhamnosyltransferase I (LPS core biosynthesis), EC 2.4.1.-
   dTDP-L-rhamnose + kdo-phospho-heptosyl-phospho-heptosyl-heptosyl-kdo2-lipidA => dTDP + proton + inner core oligosaccharide lipid A (E coli)  (cytosol)

14. glucosyltransferase I (LPS core synthesis), EC 2.4.1.-
   inner core oligosaccharide lipid A (E coli) + UDPglucose => glucosyl-inner core oligosaccharide lipid A + proton + UDP  (cytosol)

15. galactosyltransferase I (LPS core synthesis), EC 2.4.1.-
   glucosyl-inner core oligosaccharide lipid A + UDPglucose => galactosyl-glucosyl-inner core oligosaccharide lipid A + proton + UDP  (cytosol)

16. glucosyltransferase II (LPS core synthesis), EC 2.4.1.-
   galactosyl-glucosyl-inner core oligosaccharide lipid A + UDPglucose => glucosyl-galactosyl-glucosyl-inner core oligosaccharide lipid A + proton + UDP  (cytosol)

17. glucosyltransferase III (LPS core synthesis), EC 2.4.1.-
   glucosyl-galactosyl-glucosyl-inner core oligosaccharide lipid A + UDPglucose => glucosyl-glucosyl-galactosyl-glucosyl-inner core oligosaccharide lipid A + proton + UDP  (cytosol)

18. heptosyltransferase IV (LPS core synthesis), EC 2.4.1.56
   ADP-L-glycero-D-manno-heptose + glucosyl-glucosyl-galactosyl-glucosyl-inner core oligosaccharide lipid A => ADP + core oligosaccharide lipid A + proton  (cytosol)

19. 3-deoxy-D-manno-octulosonic acid transferase, EC 2.4.99.12
   CMP-3-deoxy-D-manno-octulosonate + 2,3,23-Tetrakis(beta-hydroxymyristoyl)-D-glucosaminyl-1,6-beta-D-glucosamine 1,4-bisphosphate => CMP + proton + KDO-lipid IV(A)  (cytosol)

20. sedoheptulose 7-phosphate isomerase (reversible), EC 5.3.1.-
   Sedoheptulose 7-phosphate <=> D-Glycero-D-manno-heptose 7-phosphate  (cytosol)

21. D-glycero-D-manno-heptose 7-phosphate kinase, EC 2.7.1.167, 2.7.7.70
   ATP + D-Glycero-D-manno-heptose 7-phosphate => ADP + D-Glycero-D-manno-heptose 1,7-bisphosphate + proton  (cytosol)

22. D-glycero-D-manno-heptose 1,7-bisphosphate phosphatase, EC 3.1.3.82, 3.1.3.83
   D-Glycero-D-manno-heptose 1,7-bisphosphate + Water => D-Glycero-D-manno-heptose 1-phosphate + hydrogenphosphate  (cytosol)
   Genes: SX4_RS12605

23. D-glycero-D-manno-hepose 1-phosphate adenyltransferase, EC 2.7.1.167, 2.7.7.70
   ATP + D-Glycero-D-manno-heptose 1-phosphate + proton => ADP-D-glycero-D-manno-heptose + Diphosphate  (cytosol)

24. ADP-D-glycero-D-manno-heptose epimerase, EC 5.1.3.20
   ADP-D-glycero-D-manno-heptose => ADP-L-glycero-D-manno-heptose  (cytosol)

25. dTDP-4-dehydrorhamnose reductase, reversible, EC 1.1.1.133
   dTDP-4-dehydro-6-deoxy-L-mannose(2-) + proton + Nicotinamide adenine dinucleotide phosphate - reduced <=> dTDP-L-rhamnose + Nicotinamide adenine dinucleotide phosphate  (cytosol)

26. UDP-3-O-acetylglucosamine deacetylase, EC 3.5.1.108
   Water + UDP-3-O-(3-hydroxytetradecanoyl)-N-acetylglucosamine => Acetate + UDP-3-O-(3-hydroxytetradecanoyl)-D-glucosamine  (cytosol)
   Genes: SX4_RS15335 or lpxC

27. UDP-3-O-(3-hydroxymyristoyl)glucosamine acyltransferase, EC 2.3.1.191
   (R)-3-Hydroxytetradecanoyl-[acyl-carrier protein] + UDP-3-O-(3-hydroxytetradecanoyl)-D-glucosamine => acyl carrier protein + proton + UDP-2,3-bis(3-hydroxytetradecanoyl)glucosamine  (cytosol)
   Genes: SX4_RS15965

28. Lipid A disaccaride synthase, EC 2.4.1.182
   2,3-Bis(3-hydroxytetradecanoyl)-beta-D-glucosaminyl 1-phosphate + UDP-2,3-bis(3-hydroxytetradecanoyl)glucosamine => proton + Lipid A Disaccharide + UDP  (cytosol)
   Genes: SX4_RS15980 or WP_001081502.1

29. Tetraacyldisaccharide 4kinase, EC 2.7.1.130
   ATP + Lipid A Disaccharide => ADP + proton + 2,3,23-Tetrakis(beta-hydroxymyristoyl)-D-glucosaminyl-1,6-beta-D-glucosamine 1,4-bisphosphate  (cytosol)
   Genes: WP_032470683.1 or SX4_RS17875

30. UDP-sugar hydrolase, EC 3.6.1.45
   Water + UDP-2,3-bis(3-hydroxytetradecanoyl)glucosamine => 2 proton + 2,3-Bis(3-hydroxytetradecanoyl)-beta-D-glucosaminyl 1-phosphate + UMP  (cytosol)
   Genes: WP_000557008.1 or SX4_RS18020

Genes: WP_000076804.1, SX4_RS04710, SX4_RS04705, SX4_RS12605, SX4_RS04645, SX4_RS04655, SX4_RS04595, WP_000011338.1, SX4_RS17885, SX4_RS17485, SX4_RS15940, DYA86_RS05960, SX4_RS06890, kdsC, SX4_RS16395, SX4_RS15980, WP_001081502.1, WP_032470683.1, SX4_RS17875, SX4_RS15965, SX4_RS15335, lpxC, WP_000557008.1, SX4_RS18020